One subsystem of Model Exported from COBRA Toolbox (emilpaulitz/PCM), a genome-scale metabolic model of Arabidopsis thaliana: 38 reactions and 9 genes.

- UDP-alpha-D-galactose [chloroplast] + [GL0201] DG(16:0/16:0) [chloroplastMembrane] → Uridine diphosphate [chloroplast] + H+, proton [chloroplast] + [GL0501] MGDG(16:0/16:0) [chloroplastMembrane]. monogalactosyldiacylglycerol synthase (EC 2.4.1.46), encoded by MGDC [At2g11810] or MGD1 [At4g31780] or MGD2 [At5g20410]. PMID 11553816.
- O2, oxygen [chloroplast] + 2 H+, proton [chloroplast] + 2 Reduced ferredoxin [chloroplast] + [GL0501] MGDG(16:0/16:0) [chloroplastMembrane] → 2 H2O, water [chloroplast] + 2 Oxidized ferredoxin [chloroplast] + [GL0501] MGDG(16:0/16:1(7Z)) [chloroplastMembrane]. palmitoyl-(glycerolipid) 7-desaturase (EC 1.14.19.42), encoded by FAD5 [At3g15850]. PMID 15579662.
- O2, oxygen [chloroplast] + 2 H+, proton [chloroplast] + 2 Reduced ferredoxin [chloroplast] + [GL0501] MGDG(16:0/16:1(7Z)) [chloroplastMembrane] → 2 H2O, water [chloroplast] + 2 Oxidized ferredoxin [chloroplast] + [GL0501] MGDG(16:1(7Z)/16:1(7Z)) [chloroplastMembrane]. palmitoyl-(glycerolipid) 7-desaturase (EC 1.14.19.42), encoded by FAD5 [At3g15850]. PMID 15579662.
- O2, oxygen [chloroplast] + 2 H+, proton [chloroplast] + 2 Reduced ferredoxin [chloroplast] + [GL0501] MGDG(16:1(7Z)/16:1(7Z)) [chloroplastMembrane] → 2 H2O, water [chloroplast] + 2 Oxidized ferredoxin [chloroplast] + [GL0501] MGDG(16:1(7Z)/16:2(7Z,10Z)) [chloroplastMembrane]. omega-6 fatty acid desaturase, chloroplastic (EC 1.14.19.23), encoded by FAD6 [At4g30950].
- O2, oxygen [chloroplast] + 2 H+, proton [chloroplast] + 2 Reduced ferredoxin [chloroplast] + [GL0501] MGDG(16:1(7Z)/16:2(7Z,10Z)) [chloroplastMembrane] → 2 H2O, water [chloroplast] + 2 Oxidized ferredoxin [chloroplast] + [GL0501] MGDG(16:2(7Z,10Z)/16:2(7Z,10Z)) [chloroplastMembrane]. omega-6 fatty acid desaturase, chloroplastic (EC 1.14.19.23), encoded by FAD6 [At4g30950].
- O2, oxygen [chloroplast] + 2 H+, proton [chloroplast] + 2 Reduced ferredoxin [chloroplast] + [GL0501] MGDG(16:2(7Z,10Z)/16:2(7Z,10Z)) [chloroplastMembrane] → 2 H2O, water [chloroplast] + 2 Oxidized ferredoxin [chloroplast] + [GL0501] MGDG(16:2(7Z,10Z)/16:3(7Z,10Z,13Z)) [chloroplastMembrane]. sn-2 acyl-lipid omega-3 desaturase, chloroplastic (EC 1.14.19.35), encoded by FAD7 [At3g11170] or FAD8 [At5g05580]. PMID 15545277.
- UDP-alpha-D-galactose [chloroplast] + [GL0501] MGDG(16:2(7Z,10Z)/16:3(7Z,10Z,13Z)) [chloroplastMembrane] → Uridine diphosphate [chloroplast] + H+, proton [chloroplast] + [GL0501] DGDG(16:2(7Z,10Z)/16:3(7Z,10Z,13Z)) [chloroplastMembrane]. digalactosyldiacylglycerol synthase (EC 2.4.1.241), encoded by DGD1 [At3g11670] or DGD2 [At4g00550].
- O2, oxygen [chloroplast] + 2 H+, proton [chloroplast] + 2 Reduced ferredoxin [chloroplast] + [GL0501] MGDG(18:1(9Z)/16:0), prokaryotic [chloroplastMembrane] → 2 H2O, water [chloroplast] + 2 Oxidized ferredoxin [chloroplast] + [GL0501] MGDG(18:1(9Z)/16:1(7Z)), prokaryotic [chloroplastMembrane]. palmitoyl-(glycerolipid) 7-desaturase (EC 1.14.19.42), encoded by FAD5 [At3g15850]. PMID 15579662.
- O2, oxygen [chloroplast] + 2 H+, proton [chloroplast] + 2 Reduced ferredoxin [chloroplast] + [GL0501] MGDG(18:1(9Z)/16:1(7Z)), prokaryotic [chloroplastMembrane] → 2 H2O, water [chloroplast] + 2 Oxidized ferredoxin [chloroplast] + [GL0501] MGDG(18:2(9Z,12Z)/16:1(7Z)), prokaryotic [chloroplastMembrane]. omega-6 fatty acid desaturase, chloroplastic (EC 1.14.19.23), encoded by FAD6 [At4g30950].
- O2, oxygen [chloroplast] + 2 H+, proton [chloroplast] + 2 Reduced ferredoxin [chloroplast] + [GL0501] MGDG(18:2(9Z,12Z)/16:1(7Z)), prokaryotic [chloroplastMembrane] → 2 H2O, water [chloroplast] + 2 Oxidized ferredoxin [chloroplast] + [GL0501] MGDG(18:2(9Z,12Z)/16:2(7Z,10Z)), prokaryotic [chloroplastMembrane]. omega-6 fatty acid desaturase, chloroplastic (EC 1.14.19.23), encoded by FAD6 [At4g30950].
- O2, oxygen [chloroplast] + 2 H+, proton [chloroplast] + 2 Reduced ferredoxin [chloroplast] + [GL0501] MGDG(18:2(9Z,12Z)/16:2(7Z,10Z)), prokaryotic [chloroplastMembrane] → 2 H2O, water [chloroplast] + 2 Oxidized ferredoxin [chloroplast] + [GL0501] MGDG(18:2(9Z,12Z)/16:3(7Z,10Z,13Z)), prokaryotic [chloroplastMembrane]. sn-2 acyl-lipid omega-3 desaturase, chloroplastic (EC 1.14.19.35), encoded by FAD7 [At3g11170] or FAD8 [At5g05580]. PMID 15545277.
- O2, oxygen [chloroplast] + 2 H+, proton [chloroplast] + 2 Reduced ferredoxin [chloroplast] + [GL0501] MGDG(18:2(9Z,12Z)/16:3(7Z,10Z,13Z)), prokaryotic [chloroplastMembrane] → 2 H2O, water [chloroplast] + 2 Oxidized ferredoxin [chloroplast] + [GL0501] MGDG(18:3(9Z,12Z,15Z)/16:3(7Z,10Z,13Z)), prokaryotic [chloroplastMembrane]. sn-2 acyl-lipid omega-3 desaturase, chloroplastic (EC 1.14.19.35), encoded by FAD7 [At3g11170] or FAD8 [At5g05580]. PMID 15545277.
- UDP-alpha-D-galactose [chloroplast] + [GL0501] MGDG(18:3(9Z,12Z,15Z)/16:3(7Z,10Z,13Z)), prokaryotic [chloroplastMembrane] → Uridine diphosphate [chloroplast] + H+, proton [chloroplast] + [GL0501] DGDG(18:3(9Z,12Z,15Z)/16:3(7Z,10Z,13Z)), prokaryotic [chloroplastMembrane]. digalactosyldiacylglycerol synthase (EC 2.4.1.241), encoded by DGD1 [At3g11670] or DGD2 [At4g00550].
- O2, oxygen [chloroplast] + 2 H+, proton [chloroplast] + 2 Reduced ferredoxin [chloroplast] + [GL0501] MGDG(18:1(9Z)/16:1(7Z)), prokaryotic [chloroplastMembrane] → 2 H2O, water [chloroplast] + 2 Oxidized ferredoxin [chloroplast] + [GL0501] MGDG(18:1(9Z)/16:2(7Z,10Z)), prokaryotic [chloroplastMembrane]. omega-6 fatty acid desaturase, chloroplastic (EC 1.14.19.23), encoded by FAD6 [At4g30950].
- O2, oxygen [chloroplast] + 2 H+, proton [chloroplast] + 2 Reduced ferredoxin [chloroplast] + [GL0501] MGDG(18:1(9Z)/16:2(7Z,10Z)), prokaryotic [chloroplastMembrane] → 2 H2O, water [chloroplast] + 2 Oxidized ferredoxin [chloroplast] + [GL0501] MGDG(18:2(9Z,12Z)/16:2(7Z,10Z)), prokaryotic [chloroplastMembrane]. omega-6 fatty acid desaturase, chloroplastic (EC 1.14.19.23), encoded by FAD6 [At4g30950].
- O2, oxygen [chloroplast] + 2 H+, proton [chloroplast] + 2 Reduced ferredoxin [chloroplast] + [GL0501] MGDG(18:2(9Z,12Z)/16:2(7Z,10Z)), prokaryotic [chloroplastMembrane] → 2 H2O, water [chloroplast] + 2 Oxidized ferredoxin [chloroplast] + [GL0501] MGDG(18:3(9Z,12Z,15Z)/16:2(7Z,10Z)), prokaryotic [chloroplastMembrane]. sn-2 acyl-lipid omega-3 desaturase, chloroplastic (EC 1.14.19.35), encoded by FAD7 [At3g11170] or FAD8 [At5g05580]. PMID 15545277.
- O2, oxygen [chloroplast] + 2 H+, proton [chloroplast] + 2 Reduced ferredoxin [chloroplast] + [GL0501] MGDG(18:3(9Z,12Z,15Z)/16:2(7Z,10Z)), prokaryotic [chloroplastMembrane] → 2 H2O, water [chloroplast] + 2 Oxidized ferredoxin [chloroplast] + [GL0501] MGDG(18:3(9Z,12Z,15Z)/16:3(7Z,10Z,13Z)), prokaryotic [chloroplastMembrane]. sn-2 acyl-lipid omega-3 desaturase, chloroplastic (EC 1.14.19.35), encoded by FAD7 [At3g11170] or FAD8 [At5g05580]. PMID 15545277.
- UDP-alpha-D-galactose [chloroplast] + [GL0501] MGDG(18:2(9Z,12Z)/16:2(7Z,10Z)), prokaryotic [chloroplastMembrane] → Uridine diphosphate [chloroplast] + H+, proton [chloroplast] + [GL0501] DGDG(18:2(9Z,12Z)/16:2(7Z,10Z)), prokaryotic [chloroplastMembrane]. digalactosyldiacylglycerol synthase (EC 2.4.1.241), encoded by DGD1 [At3g11670] or DGD2 [At4g00550].
- O2, oxygen [chloroplast] + 2 H+, proton [chloroplast] + 2 Reduced ferredoxin [chloroplast] + [GL0501] MGDG(16:0/16:1(7Z)) [chloroplastMembrane] → 2 H2O, water [chloroplast] + 2 Oxidized ferredoxin [chloroplast] + [GL0501] MGDG(16:0/16:2(7Z,10Z)) [chloroplastMembrane]. omega-6 fatty acid desaturase, chloroplastic (EC 1.14.19.23), encoded by FAD6 [At4g30950].
- O2, oxygen [chloroplast] + 2 H+, proton [chloroplast] + 2 Reduced ferredoxin [chloroplast] + [GL0501] MGDG(16:0/16:2(7Z,10Z)) [chloroplastMembrane] → 2 H2O, water [chloroplast] + 2 Oxidized ferredoxin [chloroplast] + [GL0501] MGDG(16:0/16:3(7Z,10Z,13Z)) [chloroplastMembrane]. sn-2 acyl-lipid omega-3 desaturase, chloroplastic (EC 1.14.19.35), encoded by FAD7 [At3g11170] or FAD8 [At5g05580]. PMID 15545277.
- O2, oxygen [chloroplast] + 2 H+, proton [chloroplast] + 2 Reduced ferredoxin [chloroplast] + [GL0501] DGDG(18:1(9Z)/16:0), prokaryotic [chloroplastMembrane] → 2 H2O, water [chloroplast] + 2 Oxidized ferredoxin [chloroplast] + [GL0501] DGDG(18:2(9Z,12Z)/16:0), prokaryotic [chloroplastMembrane]. omega-6 fatty acid desaturase, chloroplastic (EC 1.14.19.23), encoded by FAD6 [At4g30950].
- O2, oxygen [chloroplast] + 2 H+, proton [chloroplast] + 2 Reduced ferredoxin [chloroplast] + [GL0501] DGDG(18:2(9Z,12Z)/16:0), prokaryotic [chloroplastMembrane] → 2 H2O, water [chloroplast] + 2 Oxidized ferredoxin [chloroplast] + [GL0501] DGDG(18:3(9Z,12Z,15Z)/16:0), prokaryotic [chloroplastMembrane]. sn-2 acyl-lipid omega-3 desaturase, chloroplastic (EC 1.14.19.35), encoded by FAD7 [At3g11170] or FAD8 [At5g05580]. PMID 15545277.
- O2, oxygen [chloroplast] + 2 H+, proton [chloroplast] + 2 Reduced ferredoxin [chloroplast] + [GL0501] DGDG(18:1(9Z)/16:2(7Z,10Z)), prokaryotic [chloroplastMembrane] → 2 H2O, water [chloroplast] + 2 Oxidized ferredoxin [chloroplast] + [GL0501] DGDG(18:2(9Z,12Z)/16:2(7Z,10Z)), prokaryotic [chloroplastMembrane]. omega-6 fatty acid desaturase, chloroplastic (EC 1.14.19.23), encoded by FAD6 [At4g30950].
- O2, oxygen [chloroplast] + 2 H+, proton [chloroplast] + 2 Reduced ferredoxin [chloroplast] + [GL0501] DGDG(18:2(9Z,12Z)/16:2(7Z,10Z)), prokaryotic [chloroplastMembrane] → 2 H2O, water [chloroplast] + 2 Oxidized ferredoxin [chloroplast] + [GL0501] DGDG(18:3(9Z,12Z,15Z)/16:2(7Z,10Z)), prokaryotic [chloroplastMembrane]. sn-2 acyl-lipid omega-3 desaturase, chloroplastic (EC 1.14.19.35), encoded by FAD7 [At3g11170] or FAD8 [At5g05580]. PMID 15545277.
- O2, oxygen [chloroplast] + 2 H+, proton [chloroplast] + 2 Reduced ferredoxin [chloroplast] + [GL0501] DGDG(16:1(7Z)/16:1(7Z)) [chloroplastMembrane] → 2 H2O, water [chloroplast] + 2 Oxidized ferredoxin [chloroplast] + [GL0501] DGDG(16:1(7Z)_16:2(7Z,10Z)) [chloroplastMembrane]. omega-6 fatty acid desaturase, chloroplastic (EC 1.14.19.23), encoded by FAD6 [At4g30950].
- O2, oxygen [chloroplast] + 2 H+, proton [chloroplast] + 2 Reduced ferredoxin [chloroplast] + [GL0501] DGDG(16:1(7Z)_16:2(7Z,10Z)) [chloroplastMembrane] → 2 H2O, water [chloroplast] + 2 Oxidized ferredoxin [chloroplast] + [GL0501] DGDG(16:2(7Z,10Z)/16:2(7Z,10Z)) [chloroplastMembrane]. omega-6 fatty acid desaturase, chloroplastic (EC 1.14.19.23), encoded by FAD6 [At4g30950].
- O2, oxygen [chloroplast] + 2 H+, proton [chloroplast] + 2 Reduced ferredoxin [chloroplast] + [GL0501] DGDG(16:2(7Z,10Z)/16:2(7Z,10Z)) [chloroplastMembrane] → 2 H2O, water [chloroplast] + 2 Oxidized ferredoxin [chloroplast] + [GL0501] DGDG(16:2(7Z,10Z)/16:3(7Z,10Z,13Z)) [chloroplastMembrane]. sn-2 acyl-lipid omega-3 desaturase, chloroplastic (EC 1.14.19.35), encoded by FAD7 [At3g11170] or FAD8 [At5g05580]. PMID 15545277.
- O2, oxygen [chloroplast] + 2 H+, proton [chloroplast] + 2 Reduced ferredoxin [chloroplast] + [GL0501] DGDG(18:2(9Z,12Z)/16:3(7Z,10Z,13Z)), prokaryotic [chloroplastMembrane] → 2 H2O, water [chloroplast] + 2 Oxidized ferredoxin [chloroplast] + [GL0501] DGDG(18:3(9Z,12Z,15Z)/16:3(7Z,10Z,13Z)), prokaryotic [chloroplastMembrane]. sn-2 acyl-lipid omega-3 desaturase, chloroplastic (EC 1.14.19.35), encoded by FAD7 [At3g11170] or FAD8 [At5g05580]. PMID 15545277.
- UDP-alpha-D-galactose [chloroplast] + [GL0501] MGDG(18:2(9Z,12Z)/16:3(7Z,10Z,13Z)), prokaryotic [chloroplastMembrane] → Uridine diphosphate [chloroplast] + H+, proton [chloroplast] + [GL0501] DGDG(18:2(9Z,12Z)/16:3(7Z,10Z,13Z)), prokaryotic [chloroplastMembrane]. digalactosyldiacylglycerol synthase (EC 2.4.1.241), encoded by DGD1 [At3g11670] or DGD2 [At4g00550].
- UDP-alpha-D-galactose [chloroplast] + [GL0501] MGDG(18:2(9Z,12Z)/16:1(7Z)), prokaryotic [chloroplastMembrane] → Uridine diphosphate [chloroplast] + H+, proton [chloroplast] + [GL0501] DGDG(18:2(9Z,12Z)/16:1(7Z)), prokaryotic [chloroplastMembrane]. digalactosyldiacylglycerol synthase (EC 2.4.1.241), encoded by DGD1 [At3g11670] or DGD2 [At4g00550].
- UDP-alpha-D-galactose [chloroplast] + [GL0501] MGDG(18:1(9Z)/16:1(7Z)), prokaryotic [chloroplastMembrane] → Uridine diphosphate [chloroplast] + H+, proton [chloroplast] + [GL0501] DGDG(18:1(9Z)/16:1(7Z)), prokaryotic [chloroplastMembrane]. digalactosyldiacylglycerol synthase (EC 2.4.1.241), encoded by DGD1 [At3g11670] or DGD2 [At4g00550].
- UDP-alpha-D-galactose [chloroplast] + [GL0501] MGDG(16:2(7Z,10Z)/16:2(7Z,10Z)) [chloroplastMembrane] → Uridine diphosphate [chloroplast] + H+, proton [chloroplast] + [GL0501] DGDG(16:2(7Z,10Z)/16:2(7Z,10Z)) [chloroplastMembrane]. digalactosyldiacylglycerol synthase (EC 2.4.1.241), encoded by DGD1 [At3g11670] or DGD2 [At4g00550].
- UDP-alpha-D-galactose [chloroplast] + [GL0501] MGDG(16:1(7Z)/16:2(7Z,10Z)) [chloroplastMembrane] → Uridine diphosphate [chloroplast] + H+, proton [chloroplast] + [GL0501] DGDG(16:1(7Z)_16:2(7Z,10Z)) [chloroplastMembrane]. digalactosyldiacylglycerol synthase (EC 2.4.1.241), encoded by DGD1 [At3g11670] or DGD2 [At4g00550].
- UDP-alpha-D-galactose [chloroplast] + [GL0501] MGDG(16:1(7Z)/16:1(7Z)) [chloroplastMembrane] → Uridine diphosphate [chloroplast] + H+, proton [chloroplast] + [GL0501] DGDG(16:1(7Z)/16:1(7Z)) [chloroplastMembrane]. digalactosyldiacylglycerol synthase (EC 2.4.1.241), encoded by DGD1 [At3g11670] or DGD2 [At4g00550].
- UDP-alpha-D-galactose [chloroplast] + [GL0501] MGDG(16:0/16:1(7Z)) [chloroplastMembrane] → Uridine diphosphate [chloroplast] + H+, proton [chloroplast] + [GL0501] DGDG(16:0_16:1(7Z)) [chloroplastMembrane]. digalactosyldiacylglycerol synthase (EC 2.4.1.241), encoded by DGD1 [At3g11670] or DGD2 [At4g00550].
- UDP-alpha-D-galactose [chloroplast] + [GL0501] MGDG(16:0/16:0) [chloroplastMembrane] → Uridine diphosphate [chloroplast] + H+, proton [chloroplast] + [GL0501] DGDG(16:0/16:0) [chloroplastMembrane]. digalactosyldiacylglycerol synthase (EC 2.4.1.241), encoded by DGD1 [At3g11670] or DGD2 [At4g00550].
- UDP-alpha-D-galactose [chloroplast] + [GL0201] DG(18:1(9Z)/16:0), prokaryotic [chloroplastMembrane] → Uridine diphosphate [chloroplast] + H+, proton [chloroplast] + [GL0501] MGDG(18:1(9Z)/16:0), prokaryotic [chloroplastMembrane]. monogalactosyldiacylglycerol synthase (EC 2.4.1.46), encoded by MGDC [At2g11810] or MGD1 [At4g31780] or MGD2 [At5g20410]. PMID 11553816.
- UDP-alpha-D-galactose [chloroplast] + [GL0501] MGDG(18:1(9Z)/16:0), prokaryotic [chloroplastMembrane] → Uridine diphosphate [chloroplast] + H+, proton [chloroplast] + [GL0501] DGDG(18:1(9Z)/16:0), prokaryotic [chloroplastMembrane]. digalactosyldiacylglycerol synthase (EC 2.4.1.241), encoded by DGD1 [At3g11670] or DGD2 [At4g00550].

Genes: MGDC, MGD1, MGD2, FAD5, FAD6, FAD7, FAD8, DGD1, DGD2

Subsystem: galactolipid synthesis, prokaryotic pathway